A KEGG organism pathway
Organism: Eucyclogobius newberryi (tidewater goby) (Eukaryotes > Animals > Fishes > other Teleostei)
Derived from the reference map by orthology, which does not show that the pathway is active here.

[Reactions]
* Sulfate => Adenylyl sulfate. ATP + Sulfate <=> Diphosphate + Adenylyl sulfate (R00529, EC 2.7.7.4). Catalysed by 3'-phosphoadenosine 5'-phosphosulfate synthase: 140351089, papss1 (140377483).
* Adenylyl sulfate => 3'-Phosphoadenylyl sulfate. ATP + Adenylyl sulfate <=> ADP + 3'-Phosphoadenylyl sulfate (R00509, EC 2.7.1.25). Catalysed by 3'-phosphoadenosine 5'-phosphosulfate synthase: 140351089, papss1.

This pathway is Sulfur cycle - Eucyclogobius newberryi (tidewater goby).
KEGG pathway eny01320
Class: Pathway map
